One subsystem of Path2Models BMID000000142827, a genome-scale metabolic model of Helicobacter pylori (strain SouthAfrica7): 1 reaction and 1 gene.
The model assigns no subsystems; reactions are grouped by the KEGG pathway of their KEGG reaction, so a group may be only a fragment of its pathway. Arrows are two-way because the pipeline did not curate directions.

1. R03966, EC 5.3.2.-, 5.3.2.6
   (3E)-2-oxohex-3-enedioate <=> (3E)-2-oxohex-3-enedioate  (intracellular)
   Genes: HPSA_04475

Subsystem: Dioxin degradation